De Novo Triacylglycerol Biosynthesis TG(14:0/20:3(5Z,8Z,11Z)/18:1(11Z)) (PW169131)

Organism: Rattus norvegicus
Category: Metabolic
Propagated by homology from PW017402

Summary:
A triglyceride (TG, triacylglycerol, TAG, or triacylglyceride) is an ester derived from glycerol and three fatty acids. Triglycerides are the main constituents of body fat in humans and other animals, as well as vegetable fat. They are also present in the blood to enable the bidirectional transference of adipose fat and blood glucose from the liver, and are a major component of human skin oils. (Wikipedia) De novo biosynthesis of triglycerides is also known as the phosphatidic acid pathway, and it is mainly associated with the liver and adipose tissue. All membrane-localized enzymes are coloured dark green in the image. First, dihydroxyacetone phosphate (or glycerone phosphate) from glycolysis is used by the cytosolic enzyme glycerol-3-phosphate dehydrogenase [NAD(+)] to synthesize sn-glycerol 3-phosphate. Second, the mitochondrial outer membrane enzyme glycerol-3-phosphate acyltransferase esterifies an acyl-group to the sn-1 position of sn-glycerol 3-phosphate to form 1-acyl-sn-glycerol 3-phosphate (lysophosphatidic acid or LPA). The next three steps are localized to the endoplasmic reticulum membrane. The enzyme 1-acyl-sn-glycerol-3-phosphate acyltransferase converts LPA into phosphatidic acid (1,2-diacyl-sn-glycerol 3-phosphate) by esterifying an acyl-group to the sn-2 position of the glycerol backbone. Next, magnesium-dependent phosphatidate phosphatase catalyzes the conversion of phosphatidic acid into diacylglycerol. Last, the enzyme diacylglycerol O-acyltransferase synthesizes triacylglycerol from diacylglycerol and a fatty acyl-CoA.

Reactions among these elements:
1. Dihydroxyacetone phosphate + NADH => Glycerol 3-phosphate + NAD; catalyst: Glycerol-3-phosphate dehydrogenase [NAD(+)], cytoplasmic
2. Tetradecanoyl-CoA  + Glycerol 3-phosphate => Coenzyme A + LysoPA(14:0/0:0); catalyst: Glycerol-3-phosphate acyltransferase (Gpat2), glycerol-3-phosphate acyltransferase
3. LysoPA(14:0/0:0) + Meadoyl-CoA => Coenzyme A + PA(14:0/20:3(5Z,8Z,11Z)); catalyst: 1-Acyl-sn-glycerol-3-phosphate acyltransferase
4. PA(14:0/20:3(5Z,8Z,11Z)) + Water => DG(14:0/20:3(5Z,8Z,11Z)/0:0) + Phosphate; catalyst: Phosphatidate phosphatase
5. DG(14:0/20:3(5Z,8Z,11Z)/0:0) + cis-Vaccenoyl-CoA => TG(14:0/20:3(5Z,8Z,11Z)/18:1(11Z)) + Coenzyme A; catalyst: Diacylglycerol O-acyltransferase

Proteins:
Glycerol-3-phosphate dehydrogenase [NAD(+)], cytoplasmic (Gpd1, Q5I0F4)

Metabolites:
cis-Vaccenoyl-CoA; Coenzyme A; DG(14:0/20:3(5Z,8Z,11Z)/0:0); Dihydroxyacetone phosphate; Glycerol 3-phosphate; Hydrogen Ion; LysoPA(14:0/0:0); Meadoyl-CoA; NAD; NADH; PA(14:0/20:3(5Z,8Z,11Z)); Phosphate; Tetradecanoyl-CoA ; TG(14:0/20:3(5Z,8Z,11Z)/18:1(11Z)); Water